One subsystem of Path2Models BMID000000141090, a genome-scale metabolic model of Blattabacterium sp. subsp. Blattella germanica (strain Bge): 4 reactions and 2 genes.
The model assigns no subsystems; reactions are grouped by the KEGG pathway of their KEGG reaction, so a group may be only a fragment of its pathway. Arrows are two-way because the pipeline did not curate directions.

1. L-glutamate:NAD+ oxidoreductase (deaminating), EC 1.4.1.2, 1.4.1.3, 1.4.1.4
   H2O + NAD(+) + L-glutamate ⇌ H(+) + NADH(2-) + NH4(+) + 2-oxoglutarate  (intracellular)
   Genes: BLBBGE_121 or BLBBGE_355

2. L-Glutamate:NADP+ oxidoreductase (deaminating), EC 1.4.1.13, 1.4.1.2, 1.4.1.3, 1.4.1.4
   H2O + NADP(+) + L-glutamate ⇌ H(+) + NH4(+) + 2-oxoglutarate + NADPH  (intracellular)
   Genes: BLBBGE_121 or BLBBGE_355

3. L-glutamate:NAD+ oxidoreductase (transaminating), EC 1.4.1.14
   H(+) + NADH(2-) + 2-oxoglutarate + L-glutamine zwitterion ⇌ NAD(+) + 2 L-glutamate  (intracellular)
   Genes: BLBBGE_121 or BLBBGE_355

4. L-Glutamate:NADP+ oxidoreductase (transaminating), EC 1.4.1.13
   H(+) + 2-oxoglutarate + L-glutamine zwitterion + NADPH ⇌ NADP(+) + 2 L-glutamate  (intracellular)
   Genes: BLBBGE_121 or BLBBGE_355

Subsystem: Nitrogen metabolism